lane821s003043_bin.1.s (franciscozorrilla/soil_auxo): Transport, extracellular
Organism: an organism or community that the file does not name
35 reactions and 24 genes.
The model file names no subsystems; reactions are grouped by the subsystem or pathway that their identifiers have in BiGG, VMH, KEGG or MetaCyc, so a group may be only a fragment of its pathway.

reaction | equation | compartment | EC | gene rule | PMID
ABTt: L arabinitol transport via passive diffusion | L Arabinitol [extracellular space] ⇌ L Arabinitol [cytosol] | several | - | - | -
ACALDt: Acetaldehyde reversible transport | Acetaldehyde [extracellular space] ⇌ Acetaldehyde [cytosol] | several | - | none (spontaneous) | -
ALAt2r: L alanine reversible transport via proton symport | L-Alanine [extracellular space] + H+ [extracellular space] → L-Alanine [cytosol] + H+ [cytosol] | several | - | NODE_2_length_616176_cov_1010_765517_415 | -
ARGt2r: L arganine reversible transport via proton symport | L-Arginine [extracellular space] + H+ [extracellular space] → L-Arginine [cytosol] + H+ [cytosol] | several | - | NODE_2_length_616176_cov_1010_765517_154 | -
BTNt2i: Biotin uptake | Biotin [extracellular space] + H+ [extracellular space] → Biotin [cytosol] + H+ [cytosol] | several | - | NODE_1_length_1164026_cov_983_242877_356 | -
BZt: Benzoate transport (diffusion) | Benzoate [extracellular space] ⇌ Benzoate [cytosol] | several | - | none (spontaneous) | -
CO2t: CO2 transporter via diffusion | CO2 [extracellular space] ⇌ CO2 [cytosol] | several | - | none (spontaneous) | -
DRIBabc: Deoxyribose transport via ABC system | ATP [cytosol] + Deoxyribose [extracellular space] + H2O [cytosol] → ADP [cytosol] + Deoxyribose [cytosol] + H+ [cytosol] + Phosphate [cytosol] | several | - | NODE_3_length_430301_cov_1120_196463_151 and NODE_3_length_430301_cov_1120_196463_263 and NODE_4_length_254064_cov_1076_679208_227 | -
ETHAt: Ethanolamine transport via diffusion  extracellular | Ethanolamine [extracellular space] ⇌ Ethanolamine [cytosol] | several | - | - | -
FORGLUt: Transport of N-Formimidoyl-L-Glutamate | N-Formimidoyl-L-glutamate [cytosol] ⇌ N-Formimidoyl-L-glutamate [extracellular space] | several | - | - | -
GCALDt: Glycoaldehydye reversible transport | Glycolaldehyde [extracellular space] ⇌ Glycolaldehyde [cytosol] | several | - | - | -
GLYCLTt: Glycolate transport via diffusion | Glycolate [extracellular space] ⇌ Glycolate [cytosol] | several | - | - | -
GLYCLTt2r: Glycolate transport via proton symport, reversible | Glycolate [extracellular space] + H+ [extracellular space] → Glycolate [cytosol] + H+ [cytosol] | several | - | NODE_6_length_164943_cov_907_760132_83 | -
GLYCt: Glycerol transport via channel | Glycerol [cytosol] ⇌ Glycerol [extracellular space] | several | - | NODE_6_length_164943_cov_907_760132_75 | -
GUAt2r: Guanine reversible transport via proton symport | Guanine [extracellular space] + H+ [extracellular space] → Guanine [cytosol] + H+ [cytosol] | several | - | NODE_2_length_616176_cov_1010_765517_444 | -
H2Ot: H2O transport via diffusion | H2O [extracellular space] ⇌ H2O [cytosol] | several | - | none (spontaneous) | -
HXANt2r: Hypoxanthine reversible transport via proton symport | H+ [extracellular space] + Hypoxanthine [extracellular space] → H+ [cytosol] + Hypoxanthine [cytosol] | several | - | NODE_2_length_616176_cov_1010_765517_444 | -
HYXNt: Hypoxanthine transport | Hypoxanthine [extracellular space] ⇌ Hypoxanthine [cytosol] | several | - | - | -
Kt2r: Potassium reversible transport  via proton symport | H+ [extracellular space] + Potassium [extracellular space] → H+ [cytosol] + Potassium [cytosol] | several | - | NODE_12_length_27461_cov_1149_925723_16 or (NODE_3_length_430301_cov_1120_196463_81 and NODE_9_length_120791_cov_1156_703796_101) or (NODE_3_length_430301_cov_1120_196463_82 and NODE_9_length_120791_cov_1156_703796_102) | -
L_LACt2r: L lactate reversible transport via proton symport | H+ [extracellular space] + L-Lactate [extracellular space] → H+ [cytosol] + L-Lactate [cytosol] | several | - | NODE_6_length_164943_cov_907_760132_83 | -
MALTTTRabc: Maltotetraose transport via ABC system | ATP [cytosol] + H2O [cytosol] + Maltotetraose [extracellular space] → ADP [cytosol] + H+ [cytosol] + Maltotetraose [cytosol] + Phosphate [cytosol] | several | 3.6.3 | NODE_3_length_430301_cov_1120_196463_42 and NODE_3_length_430301_cov_1120_196463_43 | -
NACt: Nicotinic acid transport | Nicotinate [extracellular space] ⇌ Nicotinate [cytosol] | several | - | - | -
NAt3_1: Sodium proton antiporter  HNA is 11 | H+ [extracellular space] + Sodium [cytosol] → H+ [cytosol] + Sodium [extracellular space] | several | - | NODE_10_length_99952_cov_1106_314703_58 or NODE_10_length_99952_cov_1106_314703_61 or NODE_10_length_99952_cov_1106_314703_62 or NODE_10_length_99952_cov_1106_314703_63 or NODE_1_length_1164026_cov_983_242877_227 or NODE_4_length_254064_cov_1076_679208_142 | -
NCAMUP: Nicotinamide acid uptake | Nicotinamide [extracellular space] ⇌ Nicotinamide [cytosol] | several | - | - | -
NMNP: NMN permease | NMN [extracellular space] → NMN [cytosol] | several | - | - | -
NOt: NO transport (diffusion) | Nitric oxide [extracellular space] ⇌ Nitric oxide [cytosol] | several | - | - | -
OCDCEAt: Octadecenoate  n C181  transport in via uniport | Octadecenoate (n-C18:1) [extracellular space] ⇌ Octadecenoate (n-C18:1) [cytosol] | several | - | - | -
PACALDt: Phenylacetaldehyde transport  extracellular | Phenylacetaldehyde [cytosol] ⇌ Phenylacetaldehyde [extracellular space] | several | - | - | -
PHEMEt: Heme transport | Protoheme [extracellular space] ⇌ Protoheme [cytosol] | several | - | - | -
PNTOt2: Pantothenate reversible transport via proton symport | H+ [extracellular space] + (R)-Pantothenate [extracellular space] → H+ [cytosol] + (R)-Pantothenate [cytosol] | several | - | NODE_7_length_162255_cov_1109_776283_42 | -
PTRCORNt7: Putrescine/ornithine antiporter | Ornithine [cytosol] + Putrescine [extracellular space] ⇌ Ornithine [extracellular space] + Putrescine [cytosol] | several | - | - | -
SPMDt3i: Spermidine transport in via proton antiport | H+ [extracellular space] + Spermidine [cytosol] → H+ [cytosol] + Spermidine [extracellular space] | several | - | NODE_9_length_120791_cov_1156_703796_113 | -
URAt: Uracil transport via facilated diffusion | Uracil [extracellular space] ⇌ Uracil [cytosol] | several | - | - | -
XYLt: D xylose reversible transport | D-Xylose [extracellular space] ⇌ D-Xylose [cytosol] | several | - | - | -
CYSt2r: L cysteine reversible transport via proton symport | L-Cysteine [extracellular space] + H+ [extracellular space] → L-Cysteine [cytosol] + H+ [cytosol] | several | - | - | -

Genes: NODE_2_length_616176_cov_1010_765517_415, NODE_2_length_616176_cov_1010_765517_154, NODE_1_length_1164026_cov_983_242877_356, NODE_3_length_430301_cov_1120_196463_151, NODE_3_length_430301_cov_1120_196463_263, NODE_4_length_254064_cov_1076_679208_227, NODE_6_length_164943_cov_907_760132_83, NODE_6_length_164943_cov_907_760132_75, NODE_2_length_616176_cov_1010_765517_444, NODE_12_length_27461_cov_1149_925723_16, NODE_3_length_430301_cov_1120_196463_81, NODE_9_length_120791_cov_1156_703796_101, NODE_3_length_430301_cov_1120_196463_82, NODE_9_length_120791_cov_1156_703796_102, NODE_3_length_430301_cov_1120_196463_42, NODE_3_length_430301_cov_1120_196463_43, NODE_10_length_99952_cov_1106_314703_58, NODE_10_length_99952_cov_1106_314703_61, NODE_10_length_99952_cov_1106_314703_62, NODE_10_length_99952_cov_1106_314703_63, NODE_1_length_1164026_cov_983_242877_227, NODE_4_length_254064_cov_1076_679208_142, NODE_7_length_162255_cov_1109_776283_42, NODE_9_length_120791_cov_1156_703796_113